One subsystem of 1323.0 (lanl/friendlyNets), a genome-scale metabolic model of Faecalicoccus pleomorphus: 4 reactions and 5 genes.
The model file names no subsystems; reactions are grouped by the subsystem or pathway that their identifiers have in BiGG, VMH, KEGG or MetaCyc, so a group may be only a fragment of its pathway.

- NAD + Glycerol ⇌ Glycerone + NADH + H+ in the cytosol. glycerol:NAD+ 2-oxidoreductase (EC 1.1.1.6), encoded by WP_117445592.1.
- ATP + Glycerol → ADP + H+ + Glycerol-3-phosphate in the cytosol. ATP:glycerol 3-phosphotransferase (EC 2.7.1.30), encoded by WP_117446923.1 or WP_220412033.1.
- NAD + Glycerol ⇌ NADH + H+ + D-Glyceraldehyde in the cytosol. Glycerol:NAD+ oxidoreductase (EC 1.1.1.-, 1.1.1.1, 1.1.1.21), encoded by WP_117446079.1.
- H2O + NAD + D-Glyceraldehyde → NADH + 2 H+ + Glycerate in the cytosol. D-Glyceraldehyde:NAD+ oxidoreductase (EC 1.2.1.3), encoded by WP_117445914.1.

Subsystem: Glycerolipid metabolism